SRR9205578.asm1 (Gibbons-Lab/2021_microbiome_course_data): Nucleotides
Organism: an organism or community that the file does not name
4 reactions and 3 genes.
The model file names no subsystems; reactions are grouped by the subsystem or pathway that their identifiers have in BiGG, VMH, KEGG or MetaCyc, so a group may be only a fragment of its pathway.

1. Adenylate kinase (d form) (ADKd)
   DAMP + DATP <=> 2 DADP  (cytosol)
   Genes: k141_17_46

2. Adenylate kinase (CPK1)
   CMP + CTP <=> 2 CDP  (cytosol)
   Genes: k141_17_46

3. Adenylate kinase (CYTK2_1)
   CTP + DCMP <=> CDP + DCDP  (cytosol)
   Genes: k141_17_46

4. Sulfate adenylyltransferase (SADT), EC 2.7.7.4
   ATP + H+ + Sulfate => Adenosine 5'-phosphosulfate + Diphosphate  (cytosol)
   Genes: k141_14_77 and k141_14_78

Genes: k141_17_46, k141_14_77, k141_14_78